One subsystem of MGYG000316747.gff (ParkinsonLab/ChickenGIT_modeling), a genome-scale metabolic model of an organism or community that the file does not name: 14 reactions and 6 genes.

1. ATP:alpha-D-glucose-1-phosphate adenylyltransferase, EC 2.7.7.27
   ATP + Glucose-1-phosphate <=> PPi + ADPglucose  (cytosol)
   Genes: MGYG000316747_4_31938_30868

2. glycogen synthase (ADPGlc), EC 2.4.1.21
   ADPglucose + glycogen(n-1) => ADP + Glycogen  (cytosol)
   Genes: MGYG000316747_4_29336_27939

3. 1,4-alpha-glucan branching enzyme, EC 2.4.1.18
   Amylose <=> Glycogen  (cytosol)
   Genes: MGYG000316747_4_33959_32097

4. alpha-D-Glucose 1-phosphate 1,6-phosphomutase, EC 5.4.2.2, 2.7.5.1
   Glucose-1-phosphate <=> D-glucose-6-phosphate  (cytosol)
   Genes: MGYG000316747_1_72146_73753 or MGYG000316747_1_84647_86158

5. D-glucose-6-phosphate aldose-ketose-isomerase, EC 5.3.1.9
   D-glucose-6-phosphate <=> D-fructose-6-phosphate  (cytosol)
   Genes: MGYG000316747_38_10068_11405

6. beta-D-Glucose 6-phosphate ketol-isomerase, EC 5.3.1.9
   beta-D-Glucose 6-phosphate <=> D-fructose-6-phosphate  (cytosol)
   Genes: MGYG000316747_38_10068_11405

7. alpha-D-Glucose 6-phosphate ketol-isomerase, EC 5.3.1.9
   D-glucose-6-phosphate <=> beta-D-Glucose 6-phosphate  (cytosol)
   Genes: MGYG000316747_38_10068_11405

8. alpha-D-glucose 1,6-phosphomutase, EC 5.4.2.2, 2.7.5.1
   Glucose-1-phosphate <=> beta-D-Glucose 6-phosphate  (cytosol)
   Genes: MGYG000316747_1_72146_73753 or MGYG000316747_1_84647_86158

9. D-Ribose 1,5-phosphomutase, EC 5.4.2.2, 2.7.5.1
   Ribose 1-phosphate <=> ribose-5-phosphate  (cytosol)
   Genes: MGYG000316747_1_72146_73753 or MGYG000316747_1_84647_86158

10. alpha-D-Hexose 1-phosphate 1,6-phosphomutase, EC 5.4.2.2, 2.7.5.1
   alpha-D-Hexose 1-phosphate <=> alpha-D-Hexose 6-phosphate  (cytosol)
   Genes: MGYG000316747_1_72146_73753 or MGYG000316747_1_84647_86158

11. 1,4-alpha-glucan branching enzyme (glycogen -> bglycogen), EC 2.4.1.18
   branching glycogen => Glycogen  (cytosol)
   Genes: MGYG000316747_4_33959_32097

12. D-Ribose 1,5-phosphomutase, EC 5.4.2.2, 2.7.5.1
   Ribose 1-phosphate <=> alpha-D-Ribose 5-phosphate  (cytosol)
   Genes: MGYG000316747_1_72146_73753 or MGYG000316747_1_84647_86158

13. alpha-D-Glucose 6-phosphate ketol-isomerase, EC 5.3.1.9
   6-O-phosphonato-alpha-D-glucopyranose <=> 6-O-phosphonato-beta-D-fructofuranose  (cytosol)
   Genes: MGYG000316747_38_10068_11405

14. rxn90051_c0, EC 2.4.1.21
   H2O + 4 ATP + 4 Glucose-1-phosphate => 4 ADP + 4 PPi + glycogen(n-1)  (cytosol)
   Genes: MGYG000316747_4_29336_27939

Genes: MGYG000316747_38_10068_11405, MGYG000316747_4_31938_30868, MGYG000316747_1_72146_73753, MGYG000316747_1_84647_86158, MGYG000316747_4_33959_32097, MGYG000316747_4_29336_27939

Subsystem: starch biosynthesis